Cardiolipin Biosynthesis CL(a-15:0/16:0/i-19:0/a-25:0) (SMP0314857)

Organism: Mus musculus
Category: Metabolite Pathway / Metabolic

Description:
Cardiolipin (CL) is an important component of the inner mitochondrial membrane where it constitutes about 20% of the total lipid composition. It is essential for the optimal function of numerous enzymes that are involved in mitochondrial energy metabolism (Wikipedia). Cardiolipin biosynthesis occurs mainly in the mitochondria, but there also exists an alternative synthesis route for CDP-diacylglycerol that takes place in the endoplasmic reticulum. This second route may supplement this pathway. All membrane-localized enzymes are coloured dark green in the image. First, dihydroxyacetone phosphate (or glycerone phosphate) from glycolysis is used by the cytosolic enzyme glycerol-3-phosphate dehydrogenase [NAD(+)] to synthesize sn-glycerol 3-phosphate. Second, the mitochondrial outer membrane enzyme glycerol-3-phosphate acyltransferase esterifies an acyl-group to the sn-1 position of sn-glycerol 3-phosphate to form 1-acyl-sn-glycerol 3-phosphate (lysophosphatidic acid or LPA). Third, the enzyme 1-acyl-sn-glycerol-3-phosphate acyltransferase converts LPA into phosphatidic acid (PA or 1,2-diacyl-sn-glycerol 3-phosphate) by esterifying an acyl-group to the sn-2 position of the glycerol backbone. PA is then transferred to the inner mitochondrial membrane to continue cardiolipin synthesis. Fourth, magnesium-dependent phosphatidate cytidylyltransferase catalyzes the conversion of PA into CDP-diacylglycerol. Fifth, CDP-diacylglycerol--glycerol-3-phosphate 3-phosphatidyltransferase synthesizes phosphatidylglycerophosphate (PGP). Sixth, phosphatidylglycerophosphatase and protein-tyrosine phosphatase dephosphorylates PGP to form phosphatidylglycerol (PG). Last, cardiolipin synthase catalyzes the synthesis of cardiolipin by transferring a phosphatidyl group from a second CDP-diacylglycerol to PG. It requires a divalent metal cation cofactor.

References:
PMID 3027100, PMID 3755721, PMID 3015943, PMID 1721057, PMID 16682971, PMID 16141072